Reactions with no subsystem in an organism or community that the file does not name (part 2 of 3)
Subsystem of Pseudomonas_A_stutzeri_MAG_01__testmultiplegenomes_RAST_fbamodel_SEED_model (TheMEMOLab/SalmonMicrobialGenomeAtlas_SMGA), a genome-scale metabolic model of an organism or community that the file does not name. It holds 342 reactions and 250 genes.

119. anteisoheptadecanoyl-CDPdiacylglycerol:sn-glycerol-3-phosphate 3-phosphatidyltransferase (rxn10260_c0), EC 2.7.8.5
   Glycerol-3-phosphate + CDP-1,2-dianteisoheptadecanoylglycerol <-> CMP + Dianteisoheptadecanoylphosphatidylglycerophosphate  (cytosol_0)
   Genes: Pseudomonas_A_stutzeri_MAG_01__testmultiplegenomes.RAST.CDS.3496

120. anteisoheptadecanoyl-Phosphatidylglycerophosphate phosphohydrolase (rxn10266_c0), EC 3.1.3.27
   H2O + Dianteisoheptadecanoylphosphatidylglycerophosphate -> Phosphate + H+ + Dianteisoheptadecanoylphosphatidylglycerol  (cytosol_0)
   Genes: Pseudomonas_A_stutzeri_MAG_01__testmultiplegenomes.RAST.CDS.292

121. isoheptadecanoyl-CDPdiacylglycerol:sn-glycerol-3-phosphate 3-phosphatidyltransferase (rxn10259_c0), EC 2.7.8.5
   Glycerol-3-phosphate + CDP-1,2-diisoheptadecanoylglycerol <-> CMP + Diisoheptadecanoylphosphatidylglycerophosphate  (cytosol_0)
   Genes: Pseudomonas_A_stutzeri_MAG_01__testmultiplegenomes.RAST.CDS.3496

122. isoheptadecanoyl-Phosphatidylglycerophosphate phosphohydrolase (rxn10265_c0), EC 3.1.3.27
   H2O + Diisoheptadecanoylphosphatidylglycerophosphate -> Phosphate + H+ + Diisoheptadecanoylphosphatidylglycerol  (cytosol_0)
   Genes: Pseudomonas_A_stutzeri_MAG_01__testmultiplegenomes.RAST.CDS.292

123. Lysophospholipase L1 (2-acylglycerophosphotidate, n-C16:1) (periplasm) (rxn08800_c0), EC 3.1.1.5
   H2O + 1-hexadec-9-enoyl-sn-glycerol 3-phosphate <-> 2 H+ + Glycerol-3-phosphate + hexadecenoate  (cytosol_0)
   Genes: Pseudomonas_A_stutzeri_MAG_01__testmultiplegenomes.RAST.CDS.167

124. isotetradecanoyl-CDPdiacylglycerol:sn-glycerol-3-phosphate 3-phosphatidyltransferase (rxn10261_c0), EC 2.7.8.5
   Glycerol-3-phosphate + CDP-1,2-diisotetradecanoylglycerol <-> CMP + Diisotetradecanoylphosphatidylglycerophosphate  (cytosol_0)
   Genes: Pseudomonas_A_stutzeri_MAG_01__testmultiplegenomes.RAST.CDS.3496

125. isotetradecanoyl-Phosphatidylglycerophosphate phosphohydrolase (rxn10267_c0), EC 3.1.3.27
   H2O + Diisotetradecanoylphosphatidylglycerophosphate -> Phosphate + H+ + Diisotetradecanoylphosphatidylglycerol  (cytosol_0)
   Genes: Pseudomonas_A_stutzeri_MAG_01__testmultiplegenomes.RAST.CDS.292

126. Phosphatidylglycerol synthase (n-C12:0) (rxn09108_c0), EC 2.7.8.5
   Glycerol-3-phosphate + CDP-1,2-didodecanoylglycerol <-> CMP + Phosphatidylglycerophosphate didodecanoyl  (cytosol_0)
   Genes: Pseudomonas_A_stutzeri_MAG_01__testmultiplegenomes.RAST.CDS.3496

127. phosphatidylglycerol phosphate phosphatase (n-C14:0) (rxn09101_c0), EC 3.1.3.27
   H2O + Phosphatidylglycerophosphate didodecanoyl -> Phosphate + H+ + Phosphatidylglycerol didodecanoyl  (cytosol_0)
   Genes: Pseudomonas_A_stutzeri_MAG_01__testmultiplegenomes.RAST.CDS.292

128. Phosphatidylglycerol synthase (n-C16:1) (rxn09112_c0), EC 2.7.8.5
   Glycerol-3-phosphate + CDP-1,2-dihexadec-9-enoylglycerol <-> CMP + Phosphatidylglycerophosphate dihexadec-9-enoyl  (cytosol_0)
   Genes: Pseudomonas_A_stutzeri_MAG_01__testmultiplegenomes.RAST.CDS.3496

129. phosphatidylglycerol phosphate phosphatase (n-C16:1) (rxn09105_c0), EC 3.1.3.27
   H2O + Phosphatidylglycerophosphate dihexadec-9-enoyl -> Phosphate + H+ + Phosphatidylglycerol dihexadec-9-enoyl  (cytosol_0)
   Genes: Pseudomonas_A_stutzeri_MAG_01__testmultiplegenomes.RAST.CDS.292

130. Lysophospholipase L1 (2-acylglycerophosphoglycerol, n-C16:1) (periplasm) (rxn08814_c0), EC 3.1.1.5
   H2O + 1-Acyl-sn-glycero-3-phosphoglycerol hexadec-9-enoyl <-> H+ + Glycerophosphoglycerol + hexadecenoate  (cytosol_0)
   Genes: Pseudomonas_A_stutzeri_MAG_01__testmultiplegenomes.RAST.CDS.167

131. Glycerophosphodiester phosphodiesterase (Glycerophosphoglycerol) (rxn08669_c0), EC 3.1.4.46
   H2O + Glycerophosphoglycerol -> H+ + Glycerol-3-phosphate + Glycerol  (cytosol_0)
   Genes: Pseudomonas_A_stutzeri_MAG_01__testmultiplegenomes.RAST.CDS.1981

132. Lysophospholipase L2 (2-acylglycerophosphoglycerol, n-C12:0) (rxn08845_c0), EC 3.1.1.5
   H2O + 2-Acyl-sn-glycero-3-phosphoglycerol dodecanoyl <-> H+ + ddca + Glycerophosphoglycerol  (cytosol_0)
   Genes: Pseudomonas_A_stutzeri_MAG_01__testmultiplegenomes.RAST.CDS.167

133. Lysophospholipase L1 (2-acylglycerophosphoethanolamine, n-C12:0) (periplasm) (rxn08803_c0), EC 3.1.1.5
   H2O + 1-Acyl-sn-glycero-3-phosphoethanolamine dodecanoyl <-> H+ + Glycerophosphoethanolamine + ddca  (cytosol_0)
   Genes: Pseudomonas_A_stutzeri_MAG_01__testmultiplegenomes.RAST.CDS.167

134. Lysophospholipase L2 (2-acylglycerophosphoethanolamine, n-C18:1) (rxn08844_c0), EC 3.1.1.5
   H2O + 2-Acyl-sn-glycero-3-phosphoethanolamine octadec-11-enoyl <-> H+ + Glycerophosphoethanolamine + octadecenoate  (cytosol_0)
   Genes: Pseudomonas_A_stutzeri_MAG_01__testmultiplegenomes.RAST.CDS.167

135. Lysophospholipase L2 (2-acylglycerophosphoethanolamine, n-C18:0) (rxn08843_c0), EC 3.1.1.5
   H2O + 2-Acyl-sn-glycero-3-phosphoethanolamine (n-C18:0) <-> H+ + Glycerophosphoethanolamine + ocdca  (cytosol_0)
   Genes: Pseudomonas_A_stutzeri_MAG_01__testmultiplegenomes.RAST.CDS.167

136. Lysophospholipase L1 (2-acylglycerophosphoethanolamine, n-C14:0) (periplasm) (rxn08804_c0), EC 3.1.1.5
   H2O + 1-Acyl-sn-glycero-3-phosphoethanolamine tetradecanoyl <-> H+ + Glycerophosphoethanolamine + Myristic acid  (cytosol_0)
   Genes: Pseudomonas_A_stutzeri_MAG_01__testmultiplegenomes.RAST.CDS.167

137. Lysophospholipase L1 (2-acylglycerophosphoethanolamine, n-C16:0) (periplasm) (rxn08806_c0), EC 3.1.1.5
   H2O + 1-Acyl-sn-glycero-3-phosphoethanolamine hexadecanoyl <-> H+ + Palmitate + Glycerophosphoethanolamine  (cytosol_0)
   Genes: Pseudomonas_A_stutzeri_MAG_01__testmultiplegenomes.RAST.CDS.167

138. Lysophospholipase L1 (2-acylglycerophosphoglycerol, n-C16:0) (periplasm) (rxn08813_c0), EC 3.1.1.5
   H2O + 1-Acyl-sn-glycero-3-phosphoglycerol hexadecanoyl <-> H+ + Palmitate + Glycerophosphoglycerol  (cytosol_0)
   Genes: Pseudomonas_A_stutzeri_MAG_01__testmultiplegenomes.RAST.CDS.167

139. Lysophospholipase L1 (2-acylglycerophosphoglycerol, n-C18:0) (periplasm) (rxn08815_c0), EC 3.1.1.5
   H2O + 1-Acyl-sn-glycero-3-phosphoglycerol octadecanoyl <-> H+ + ocdca + Glycerophosphoglycerol  (cytosol_0)
   Genes: Pseudomonas_A_stutzeri_MAG_01__testmultiplegenomes.RAST.CDS.167

140. 2-acyl-glycerophospho-ethanolamine acyltransferase (n-C18:0) (rxn07951_c0), EC 2.3.1.40
   ATP + ocdca + 2-Acyl-sn-glycero-3-phosphoethanolamine (n-C18:0) -> PPi + AMP + H+ + phosphatidylethanolamine dioctadecanoyl  (cytosol_0)
   Genes: Pseudomonas_A_stutzeri_MAG_01__testmultiplegenomes.RAST.CDS.3753

141. 2-acyl-glycerophospho-glycerol acyltransferase (n-C18:0) (rxn07965_c0), EC 2.3.1.40
   ATP + ocdca + 2-Acyl-sn-glycero-3-phosphoglycerol octadecanoyl -> PPi + AMP + H+ + Phosphatidylglycerol dioctadecanoyl  (cytosol_0)
   Genes: Pseudomonas_A_stutzeri_MAG_01__testmultiplegenomes.RAST.CDS.3753

142. Lysophospholipase L2 (2-acylglycerophosphoglycerol, n-C18:0) (rxn08850_c0), EC 3.1.1.5
   H2O + 2-Acyl-sn-glycero-3-phosphoglycerol octadecanoyl <-> H+ + ocdca + Glycerophosphoglycerol  (cytosol_0)
   Genes: Pseudomonas_A_stutzeri_MAG_01__testmultiplegenomes.RAST.CDS.167

143. Phospholipase A1 (phosphatidate, n-C18:0) (periplasm) (rxn09128_c0), EC 3.1.1.32
   ocdca + H+ + 2-octadecanoyl-sn-glycerol 3-phosphate -> 1,2-dioctadecanoyl-sn-glycerol 3-phosphate + H2O  (cytosol_0)
   Genes: unknown gene

144. CDP-diacylglycerol synthetase (n-C18:0) (rxn08311_c0), EC 2.7.7.41
   CTP + 1,2-dioctadecanoyl-sn-glycerol 3-phosphate -> PPi + H+ + CDP-1,2-dioctadecanoylglycerol  (cytosol_0)
   Genes: Pseudomonas_A_stutzeri_MAG_01__testmultiplegenomes.RAST.CDS.2678

145. Lysophospholipase L1 (2-acylglycerophosphoglycerol, n-C14:1) (periplasm) (rxn08812_c0), EC 3.1.1.5
   H2O + 1-Acyl-sn-glycero-3-phosphoglycerol tetradec-7-enoyl <-> H+ + Glycerophosphoglycerol + tetradecenoate  (cytosol_0)
   Genes: Pseudomonas_A_stutzeri_MAG_01__testmultiplegenomes.RAST.CDS.167

146. Lysophospholipase L2 (2-acylglycerophosphoglycerol, n-C14:0) (rxn08846_c0), EC 3.1.1.5
   H2O + 2-Acyl-sn-glycero-3-phosphoglycerol tetradecanoyl <-> H+ + Glycerophosphoglycerol + Myristic acid  (cytosol_0)
   Genes: Pseudomonas_A_stutzeri_MAG_01__testmultiplegenomes.RAST.CDS.167

147. Lysophospholipase L2 (2-acylglycerophosphoglycerol, n-C18:1) (rxn08851_c0), EC 3.1.1.5
   H2O + 2-Acyl-sn-glycero-3-phosphoglycerol octadec-11-enoyl <-> H+ + Glycerophosphoglycerol + octadecenoate  (cytosol_0)
   Genes: Pseudomonas_A_stutzeri_MAG_01__testmultiplegenomes.RAST.CDS.167

148. Lysophospholipase L1 (2-acylglycerophosphoglycerol, n-C12:0) (periplasm) (rxn08810_c0), EC 3.1.1.5
   H2O + 1-Acyl-sn-glycero-3-phosphoglycerol dodecanoyl <-> H+ + ddca + Glycerophosphoglycerol  (cytosol_0)
   Genes: Pseudomonas_A_stutzeri_MAG_01__testmultiplegenomes.RAST.CDS.167

149. Lysophospholipase L1 (2-acylglycerophosphoglycerol, n-C14:0) (periplasm) (rxn08811_c0), EC 3.1.1.5
   H2O + 1-Acyl-sn-glycero-3-phosphoglycerol tetradecanoyl <-> H+ + Glycerophosphoglycerol + Myristic acid  (cytosol_0)
   Genes: Pseudomonas_A_stutzeri_MAG_01__testmultiplegenomes.RAST.CDS.167

150. Lysophospholipase L1 (2-acylglycerophosphoglycerol, n-C18:1) (periplasm) (rxn08816_c0), EC 3.1.1.5
   H2O + 1-Acyl-sn-glycero-3-phosphoglycerol octadec-11-enoyl <-> H+ + Glycerophosphoglycerol + octadecenoate  (cytosol_0)
   Genes: Pseudomonas_A_stutzeri_MAG_01__testmultiplegenomes.RAST.CDS.167

151. Lysophospholipase L2 (2-acylglycerophosphoglycerol, n-C16:1) (rxn08849_c0), EC 3.1.1.5
   H2O + 2-Acyl-sn-glycero-3-phosphoglycerol hexadec-9-enoyl <-> H+ + Glycerophosphoglycerol + hexadecenoate  (cytosol_0)
   Genes: Pseudomonas_A_stutzeri_MAG_01__testmultiplegenomes.RAST.CDS.167

152. 2-acyl-glycerophospho-glycerol acyltransferase (n-C16:1) (rxn07964_c0), EC 2.3.1.40
   ATP + hexadecenoate + 2-Acyl-sn-glycero-3-phosphoglycerol hexadec-9-enoyl -> PPi + AMP + H+ + Phosphatidylglycerol dihexadec-9-enoyl  (cytosol_0)
   Genes: Pseudomonas_A_stutzeri_MAG_01__testmultiplegenomes.RAST.CDS.3753

153. fatty-acid--CoA ligase (hexadecenoate), peroxisomal (rxn09450_c0)
   ATP + CoA + hexadecenoate -> PPi + AMP + Hexadecenoyl-CoA  (cytosol_0)
   Genes: Pseudomonas_A_stutzeri_MAG_01__testmultiplegenomes.RAST.CDS.2114 or Pseudomonas_A_stutzeri_MAG_01__testmultiplegenomes.RAST.CDS.2113 or Pseudomonas_A_stutzeri_MAG_01__testmultiplegenomes.RAST.CDS.688 or Pseudomonas_A_stutzeri_MAG_01__testmultiplegenomes.RAST.CDS.2387

154. Lysophospholipase L2 (2-acylglycerophosphoethanolamine, n-C16:1) (rxn08842_c0), EC 3.1.1.5
   H2O + 2-Acyl-sn-glycero-3-phosphoethanolamine hexadec-9-enoyl <-> H+ + Glycerophosphoethanolamine + hexadecenoate  (cytosol_0)
   Genes: Pseudomonas_A_stutzeri_MAG_01__testmultiplegenomes.RAST.CDS.167

155. Lysophospholipase L1 (2-acylglycerophosphoethanolamine, n-C14:1) (periplasm) (rxn08805_c0), EC 3.1.1.5
   H2O + 1-Acyl-sn-glycero-3-phosphoethanolamine tetradec-7-enoyl <-> H+ + Glycerophosphoethanolamine + tetradecenoate  (cytosol_0)
   Genes: Pseudomonas_A_stutzeri_MAG_01__testmultiplegenomes.RAST.CDS.167

156. 2-acyl-glycerophospho-ethanolamine acyltransferase (n-C14:1) (rxn07948_c0), EC 2.3.1.40
   ATP + tetradecenoate + 2-Acyl-sn-glycero-3-phosphoethanolamine tetradec-7-enoyl -> PPi + AMP + H+ + phosphatidylethanolamine ditetradec-7-enoyl  (cytosol_0)
   Genes: Pseudomonas_A_stutzeri_MAG_01__testmultiplegenomes.RAST.CDS.3753

157. 2-acyl-glycerophospho-glycerol acyltransferase (n-C18:1) (rxn07966_c0), EC 2.3.1.40
   ATP + octadecenoate + 2-Acyl-sn-glycero-3-phosphoglycerol octadec-11-enoyl -> PPi + AMP + H+ + Phosphatidylglycerol dioctadec-11-enoyl  (cytosol_0)
   Genes: Pseudomonas_A_stutzeri_MAG_01__testmultiplegenomes.RAST.CDS.3753

158. 2-acyl-glycerophospho-ethanolamine acyltransferase (n-C18:1) (rxn07952_c0), EC 2.3.1.40
   ATP + octadecenoate + 2-Acyl-sn-glycero-3-phosphoethanolamine octadec-11-enoyl -> PPi + AMP + H+ + phosphatidylethanolamine dioctadec-11-enoyl  (cytosol_0)
   Genes: Pseudomonas_A_stutzeri_MAG_01__testmultiplegenomes.RAST.CDS.3753

159. fatty-acid--CoA ligase (octadecenoate) (rxn09448_c0)
   ATP + CoA + octadecenoate -> PPi + AMP + Octadecenoyl-CoA  (cytosol_0)
   Genes: Pseudomonas_A_stutzeri_MAG_01__testmultiplegenomes.RAST.CDS.2114 or Pseudomonas_A_stutzeri_MAG_01__testmultiplegenomes.RAST.CDS.2113 or Pseudomonas_A_stutzeri_MAG_01__testmultiplegenomes.RAST.CDS.2387 or Pseudomonas_A_stutzeri_MAG_01__testmultiplegenomes.RAST.CDS.688

160. DNA replication (rxn13783_c0)
   -> DNA replication  (cytosol_0)
   Genes: Pseudomonas_A_stutzeri_MAG_01__testmultiplegenomes.RAST.CDS.1285 or (Pseudomonas_A_stutzeri_MAG_01__testmultiplegenomes.RAST.CDS.4137 and Pseudomonas_A_stutzeri_MAG_01__testmultiplegenomes.RAST.CDS.3812 and Pseudomonas_A_stutzeri_MAG_01__testmultiplegenomes.RAST.CDS.641 and Pseudomonas_A_stutzeri_MAG_01__testmultiplegenomes.RAST.CDS.2668 and Pseudomonas_A_stutzeri_MAG_01__testmultiplegenomes.RAST.CDS.3952 and Pseudomonas_A_stutzeri_MAG_01__testmultiplegenomes.RAST.CDS.3953 and Pseudomonas_A_stutzeri_MAG_01__testmultiplegenomes.RAST.CDS.2980 and Pseudomonas_A_stutzeri_MAG_01__testmultiplegenomes.RAST.CDS.1024 and Pseudomonas_A_stutzeri_MAG_01__testmultiplegenomes.RAST.CDS.2011 and Pseudomonas_A_stutzeri_MAG_01__testmultiplegenomes.RAST.CDS.4013 and Pseudomonas_A_stutzeri_MAG_01__testmultiplegenomes.RAST.CDS.320 and Pseudomonas_A_stutzeri_MAG_01__testmultiplegenomes.RAST.CDS.1115 and Pseudomonas_A_stutzeri_MAG_01__testmultiplegenomes.RAST.CDS.3811 and (Pseudomonas_A_stutzeri_MAG_01__testmultiplegenomes.RAST.CDS.3809 or Pseudomonas_A_stutzeri_MAG_01__testmultiplegenomes.RAST.CDS.21)) or Pseudomonas_A_stutzeri_MAG_01__testmultiplegenomes.RAST.CDS.3765 or Pseudomonas_A_stutzeri_MAG_01__testmultiplegenomes.RAST.CDS.2078 or Pseudomonas_A_stutzeri_MAG_01__testmultiplegenomes.RAST.CDS.4212

161. aminopeptidase (rxn12637_c0), EC 3.4.13.18
   H2O + gly-asp-L <-> Glycine + L-Aspartate  (cytosol_0)
   Genes: Pseudomonas_A_stutzeri_MAG_01__testmultiplegenomes.RAST.CDS.2684 or Pseudomonas_A_stutzeri_MAG_01__testmultiplegenomes.RAST.CDS.3401 or Pseudomonas_A_stutzeri_MAG_01__testmultiplegenomes.RAST.CDS.2079

162. Gly-Phe aminopeptidase (rxn12846_c0), EC 3.4.11.2
   H2O + Gly-Phe <-> Glycine + L-Phenylalanine  (cytosol_0)
   Genes: Pseudomonas_A_stutzeri_MAG_01__testmultiplegenomes.RAST.CDS.2684 or Pseudomonas_A_stutzeri_MAG_01__testmultiplegenomes.RAST.CDS.3401 or Pseudomonas_A_stutzeri_MAG_01__testmultiplegenomes.RAST.CDS.2079

163. aminopeptidase (rxn12641_c0), EC 3.4.13.18
   H2O + L-alanylglycine <-> Glycine + L-Alanine  (cytosol_0)
   Genes: Pseudomonas_A_stutzeri_MAG_01__testmultiplegenomes.RAST.CDS.2684 or Pseudomonas_A_stutzeri_MAG_01__testmultiplegenomes.RAST.CDS.3401 or Pseudomonas_A_stutzeri_MAG_01__testmultiplegenomes.RAST.CDS.2079

164. Gly-Try aminopeptidase (rxn12847_c0), EC 3.4.11.2
   H2O + Gly-Tyr <-> Glycine + L-Tyrosine  (cytosol_0)
   Genes: Pseudomonas_A_stutzeri_MAG_01__testmultiplegenomes.RAST.CDS.2684 or Pseudomonas_A_stutzeri_MAG_01__testmultiplegenomes.RAST.CDS.3401 or Pseudomonas_A_stutzeri_MAG_01__testmultiplegenomes.RAST.CDS.2079

165. aminopeptidase (rxn12646_c0), EC 3.4.13.18
   H2O + Gly-Gln <-> Glycine + L-Glutamine  (cytosol_0)
   Genes: Pseudomonas_A_stutzeri_MAG_01__testmultiplegenomes.RAST.CDS.2684 or Pseudomonas_A_stutzeri_MAG_01__testmultiplegenomes.RAST.CDS.3401 or Pseudomonas_A_stutzeri_MAG_01__testmultiplegenomes.RAST.CDS.2079

166. Gly-Cys aminopeptidase (rxn12844_c0), EC 3.4.11.2
   H2O + Gly-Cys <-> Glycine + L-Cysteine  (cytosol_0)
   Genes: Pseudomonas_A_stutzeri_MAG_01__testmultiplegenomes.RAST.CDS.2684 or Pseudomonas_A_stutzeri_MAG_01__testmultiplegenomes.RAST.CDS.3401 or Pseudomonas_A_stutzeri_MAG_01__testmultiplegenomes.RAST.CDS.2079

167. methionyl aminopeptidase (rxn12634_c0)
   H2O + gly-glu-L <-> L-Glutamate + Glycine  (cytosol_0)
   Genes: Pseudomonas_A_stutzeri_MAG_01__testmultiplegenomes.RAST.CDS.2684 or Pseudomonas_A_stutzeri_MAG_01__testmultiplegenomes.RAST.CDS.3401 or Pseudomonas_A_stutzeri_MAG_01__testmultiplegenomes.RAST.CDS.2079

168. 10-Formyltetrahydrofolate:L-glutamate ligase (ADP-forming) (rxn01210_c0), EC 6.3.2.12, 6.3.2.17
   ATP + L-Glutamate + 10-Formyltetrahydrofolate -> ADP + Phosphate + H+ + 10-Formyl-THF-L-glutamate  (cytosol_0)
   Genes: Pseudomonas_A_stutzeri_MAG_01__testmultiplegenomes.RAST.CDS.1154 and Pseudomonas_A_stutzeri_MAG_01__testmultiplegenomes.RAST.CDS.1154

169. methionyl aminopeptidase (rxn12640_c0)
   H2O + ala-L-glu-L <-> L-Glutamate + L-Alanine  (cytosol_0)
   Genes: Pseudomonas_A_stutzeri_MAG_01__testmultiplegenomes.RAST.CDS.2684 or Pseudomonas_A_stutzeri_MAG_01__testmultiplegenomes.RAST.CDS.3401 or Pseudomonas_A_stutzeri_MAG_01__testmultiplegenomes.RAST.CDS.2079

170. gamma glutamyltranspeptidase family protein (rxn02792_c0), EC 2.3.2.2
   L-Glutamate + H+ + L-3-Cyanoalanine -> H2O + CO2 + gamma-Glutamyl-3-aminopropiononitrile  (cytosol_0)
   Genes: Pseudomonas_A_stutzeri_MAG_01__testmultiplegenomes.RAST.CDS.1563 or Pseudomonas_A_stutzeri_MAG_01__testmultiplegenomes.RAST.CDS.4064

171. methionyl aminopeptidase (rxn12644_c0)
   H2O + ala-L-Thr-L <-> L-Alanine + L-Threonine  (cytosol_0)
   Genes: Pseudomonas_A_stutzeri_MAG_01__testmultiplegenomes.RAST.CDS.2684 or Pseudomonas_A_stutzeri_MAG_01__testmultiplegenomes.RAST.CDS.3401 or Pseudomonas_A_stutzeri_MAG_01__testmultiplegenomes.RAST.CDS.2079

172. aminopeptidase (rxn12639_c0), EC 3.4.13.18
   H2O + Ala-Gln <-> L-Alanine + L-Glutamine  (cytosol_0)
   Genes: Pseudomonas_A_stutzeri_MAG_01__testmultiplegenomes.RAST.CDS.2684 or Pseudomonas_A_stutzeri_MAG_01__testmultiplegenomes.RAST.CDS.3401 or Pseudomonas_A_stutzeri_MAG_01__testmultiplegenomes.RAST.CDS.2079

173. aminopeptidase (rxn12633_c0), EC 3.4.13.18
   H2O + ala-L-asp-L <-> L-Alanine + L-Aspartate  (cytosol_0)
   Genes: Pseudomonas_A_stutzeri_MAG_01__testmultiplegenomes.RAST.CDS.2684 or Pseudomonas_A_stutzeri_MAG_01__testmultiplegenomes.RAST.CDS.3401 or Pseudomonas_A_stutzeri_MAG_01__testmultiplegenomes.RAST.CDS.2079

174. aminopeptidase (rxn12642_c0), EC 3.4.13.18
   H2O + Ala-His <-> L-Alanine + L-Histidine  (cytosol_0)
   Genes: Pseudomonas_A_stutzeri_MAG_01__testmultiplegenomes.RAST.CDS.2684 or Pseudomonas_A_stutzeri_MAG_01__testmultiplegenomes.RAST.CDS.3401 or Pseudomonas_A_stutzeri_MAG_01__testmultiplegenomes.RAST.CDS.2079

175. methionyl aminopeptidase (rxn12636_c0)
   H2O + H+ + met-L-ala-L <-> L-Alanine + L-Methionine  (cytosol_0)
   Genes: Pseudomonas_A_stutzeri_MAG_01__testmultiplegenomes.RAST.CDS.2684 or Pseudomonas_A_stutzeri_MAG_01__testmultiplegenomes.RAST.CDS.3401 or Pseudomonas_A_stutzeri_MAG_01__testmultiplegenomes.RAST.CDS.2079

176. aminopeptidase (rxn12635_c0), EC 3.4.13.18
   H2O + Gly-Met <-> Glycine + L-Methionine  (cytosol_0)
   Genes: Pseudomonas_A_stutzeri_MAG_01__testmultiplegenomes.RAST.CDS.2684 or Pseudomonas_A_stutzeri_MAG_01__testmultiplegenomes.RAST.CDS.3401 or Pseudomonas_A_stutzeri_MAG_01__testmultiplegenomes.RAST.CDS.2079

177. Gly-Leu aminopeptidase (rxn12845_c0), EC 3.4.11.2
   H2O + Gly-Leu <-> Glycine + L-Leucine  (cytosol_0)
   Genes: Pseudomonas_A_stutzeri_MAG_01__testmultiplegenomes.RAST.CDS.2684 or Pseudomonas_A_stutzeri_MAG_01__testmultiplegenomes.RAST.CDS.3401 or Pseudomonas_A_stutzeri_MAG_01__testmultiplegenomes.RAST.CDS.2079

178. methionyl aminopeptidase (rxn12645_c0)
   H2O + gly-asn-L <-> Glycine + L-Asparagine  (cytosol_0)
   Genes: Pseudomonas_A_stutzeri_MAG_01__testmultiplegenomes.RAST.CDS.2684 or Pseudomonas_A_stutzeri_MAG_01__testmultiplegenomes.RAST.CDS.3401 or Pseudomonas_A_stutzeri_MAG_01__testmultiplegenomes.RAST.CDS.2079

179. L phenylalanine tetrahydrobiopterin oxygen oxidoreductase4 hydroxylating (rxn04989_c0), EC 1.14.16.1
   O2 + L-Phenylalanine + Tetrahydrobiopterin -> L-Tyrosine + 4a-Hydroxytetrahydrobiopterin  (cytosol_0)
   Genes: Pseudomonas_A_stutzeri_MAG_01__testmultiplegenomes.RAST.CDS.1686

180. 4a-hydroxytetrahydrobiopterin hydro-lyase (rxn03236_c0), EC 4.2.1.96
   4a-Hydroxytetrahydrobiopterin <-> H2O + Dihydrobiopterin  (cytosol_0)
   Genes: Pseudomonas_A_stutzeri_MAG_01__testmultiplegenomes.RAST.CDS.1687

181. Sulfate adenyltransferase (rxn09240_c0)
   H2O + ATP + GTP + Sulfate -> Phosphate + PPi + GDP + H+ + APS  (cytosol_0)
   Genes: Pseudomonas_A_stutzeri_MAG_01__testmultiplegenomes.RAST.CDS.117 and Pseudomonas_A_stutzeri_MAG_01__testmultiplegenomes.RAST.CDS.118

182. AMP sulfite thioredoxin disulfide oxidoreductaseadenosine 5 phosphosulfate forming (rxn05256_c0), EC 1.8.4.10
   APS + trdrd -> AMP + H+ + Sulfite + trdox  (cytosol_0)
   Genes: Pseudomonas_A_stutzeri_MAG_01__testmultiplegenomes.RAST.CDS.2603

183. phosphoadenylyl-sulfate reductase (glutaredoxin) (rxn09069_c0), EC 1.8.4.8
   3-phosphoadenylylsulfate + glutaredoxin (reduced) <-> Adenosine 3-5-bisphosphate + H+ + Sulfite + glutaredoxin (oxidized)  (cytosol_0)
   Genes: Pseudomonas_A_stutzeri_MAG_01__testmultiplegenomes.RAST.CDS.1485

184. Adenosine 3 5 bisphosphate 3 phosphohydrolase (rxn00137_c0), EC 3.1.3.7
   H2O + Adenosine 3-5-bisphosphate -> Phosphate + AMP  (cytosol_0)
   Genes: Pseudomonas_A_stutzeri_MAG_01__testmultiplegenomes.RAST.CDS.2937

185. ribonucleoside-diphosphate reductase (UDP) (glutaredoxin) (rxn09234_c0)
   UDP + glutaredoxin (reduced) <-> H2O + dUDP + glutaredoxin (oxidized)  (cytosol_0)
   Genes: Pseudomonas_A_stutzeri_MAG_01__testmultiplegenomes.RAST.CDS.1485

186. ribonucleoside-diphosphate reductase (GDP) (glutaredoxin) (rxn09232_c0)
   GDP + glutaredoxin (reduced) <-> H2O + dGDP + glutaredoxin (oxidized)  (cytosol_0)
   Genes: Pseudomonas_A_stutzeri_MAG_01__testmultiplegenomes.RAST.CDS.1485

187. peptide-methionine:thioredoxin-disulfide S-oxidoreductase (rxn07438_c0), EC 1.8.4.12
   H2O + trdox + Peptide-L-methionine <-> trdrd + Peptide-L-methionine (R)-S-oxide  (cytosol_0)
   Genes: Pseudomonas_A_stutzeri_MAG_01__testmultiplegenomes.RAST.CDS.1199

188. O3 acetyl L serine thiosulfate 2 amino 2 carboxyethyltransferase reducing L cysteine forming (rxn05733_c0), EC 2.5.1.47, 2.5.1.49
   H2S2O3 + O-Acetyl-L-serine + trdrd -> Acetate + H+ + Sulfite + L-Cysteine + trdox  (cytosol_0)
   Genes: Pseudomonas_A_stutzeri_MAG_01__testmultiplegenomes.RAST.CDS.3923

189. hydrogen peroxide reductase (thioredoxin) (rxn09296_c0), EC 1.11.1.-
   H2O2 + trdrd -> 2 H2O + trdox  (cytosol_0)
   Genes: Pseudomonas_A_stutzeri_MAG_01__testmultiplegenomes.RAST.CDS.3770

190. 12-methyl-3-hydroxy-tetra-decanoyl-ACP hydro-lyase (rxn05377_c0), EC 4.2.1.0
   12-methyl-3-hydroxy-tetra-decanoyl-ACP <-> H2O + 12-methyl-trans-tetra-dec-2-enoyl-ACP  (cytosol_0)
   Genes: Pseudomonas_A_stutzeri_MAG_01__testmultiplegenomes.RAST.CDS.2202

191. 12-methyl-trans-tetra-dec-2-enoyl-ACP:NAD+ oxidoreductase (A-specific) (rxn05437_c0), EC 1.3.1.0
   NADH + H+ + 12-methyl-trans-tetra-dec-2-enoyl-ACP -> NAD + 12-methyl-tetra-decanoyl-ACP  (cytosol_0)
   Genes: Pseudomonas_A_stutzeri_MAG_01__testmultiplegenomes.RAST.CDS.3627

192. P1 P5 bis5 adenosylpentaphosphate nucleotidohydrolase ATP forming (rxn08137_c0), EC 3.6.1.61
   H2O + Bis(5'-adenosyl) pentaphosphate <-> ATP + ADP  (cytosol_0)
   Genes: Pseudomonas_A_stutzeri_MAG_01__testmultiplegenomes.RAST.CDS.4223

193. 8-methyl-3-hydroxy-decanoyl-ACP hydro-lyase (rxn05369_c0), EC 4.2.1.0
   8-methyl-3-hydroxy-decanoyl-ACP <-> H2O + 8-methyl-trans-dec-2-enoyl-ACP  (cytosol_0)
   Genes: Pseudomonas_A_stutzeri_MAG_01__testmultiplegenomes.RAST.CDS.2202

194. 8-methyl-trans-dec-2-enoyl-ACP:NAD+ oxidoreductase (A-specific) (rxn05435_c0), EC 1.3.1.0
   NADH + H+ + 8-methyl-trans-dec-2-enoyl-ACP -> NAD + 8-methyl-decanoyl-ACP  (cytosol_0)
   Genes: Pseudomonas_A_stutzeri_MAG_01__testmultiplegenomes.RAST.CDS.3627

195. Methyltransferase (rxn11944_c0), EC 2.1.1.-
   S-Adenosyl-L-methionine + Tetrahydropteroyltri-L-glutamate -> S-Adenosyl-homocysteine + H+ + 5-Methyltetrahydropteroyltri-L-glutamate  (cytosol_0)
   Genes: Pseudomonas_A_stutzeri_MAG_01__testmultiplegenomes.RAST.CDS.4083

196. diacylglycerol kinase (n-C14:1) (rxn08296_c0), EC 2.7.1.107
   ATP + 1,2-Diacyl-sn-glycerol ditetradec-7-enoyl -> ADP + 1,2-ditetradec-7-enoyl-sn-glycerol 3-phosphate  (cytosol_0)
   Genes: Pseudomonas_A_stutzeri_MAG_01__testmultiplegenomes.RAST.CDS.2900 or Pseudomonas_A_stutzeri_MAG_01__testmultiplegenomes.RAST.CDS.2395

197. CDP-diacylglycerol synthetase (n-C14:1) (rxn08308_c0), EC 2.7.7.41
   CTP + 1,2-ditetradec-7-enoyl-sn-glycerol 3-phosphate -> PPi + H+ + CDP-1,2-ditetradec-7-enoylglycerol  (cytosol_0)
   Genes: Pseudomonas_A_stutzeri_MAG_01__testmultiplegenomes.RAST.CDS.2678

198. anteisoheptadecanoyl-Diacylglycerol kinase (rxn10254_c0), EC 2.7.1.107
   ATP + 1,2-Dianteisoheptadecanoyl-sn-glycerol <-> ADP + 1,2-dianteisoheptadecanoyl-sn-glycerol 3-phosphate  (cytosol_0)
   Genes: Pseudomonas_A_stutzeri_MAG_01__testmultiplegenomes.RAST.CDS.2395 or Pseudomonas_A_stutzeri_MAG_01__testmultiplegenomes.RAST.CDS.2900

199. anteisoheptadecanoyl-phosphatidate cytidylyltransferase (rxn10221_c0), EC 2.7.7.41
   CTP + 1,2-dianteisoheptadecanoyl-sn-glycerol 3-phosphate -> PPi + H+ + CDP-1,2-dianteisoheptadecanoylglycerol  (cytosol_0)
   Genes: Pseudomonas_A_stutzeri_MAG_01__testmultiplegenomes.RAST.CDS.2678

200. 5-methyl-3-hydroxy-hexanoyl-ACP hydro-lyase (rxn05386_c0), EC 4.2.1.0
   5-methyl-3-hydroxy-hexanoyl-ACP <-> H2O + 5-methyl-trans-hex-2-enoyl-ACP  (cytosol_0)
   Genes: Pseudomonas_A_stutzeri_MAG_01__testmultiplegenomes.RAST.CDS.2672 or Pseudomonas_A_stutzeri_MAG_01__testmultiplegenomes.RAST.CDS.2202

201. 5-methyl-trans-hex-2-enoyl-ACP:NAD+ oxidoreductase (A-specific) (rxn05439_c0), EC 1.3.1.0
   NADH + H+ + 5-methyl-trans-hex-2-enoyl-ACP -> NAD + 5-methyl-hexanoyl-ACP  (cytosol_0)
   Genes: Pseudomonas_A_stutzeri_MAG_01__testmultiplegenomes.RAST.CDS.3627

202. Branched chain acyl CoA dehydrogenase (rxn02270_c0), EC 1.3.99.12
   FADH2 + Tiglyl-CoA -> FAD + H+ + 2-Methylbutyryl-CoA  (cytosol_0)
   Genes: Pseudomonas_A_stutzeri_MAG_01__testmultiplegenomes.RAST.CDS.2182

203. FMNH2-dependent monooxygenase (sulfoacetate) (rxn08471_c0)
   O2 + FMNH2 + Sulfoacetate -> H2O + Glyoxalate + FMN + H+ + Sulfite  (cytosol_0)
   Genes: Pseudomonas_A_stutzeri_MAG_01__testmultiplegenomes.RAST.CDS.1881

204. 7-methyl-3-hydroxy-octanoyl-ACP hydro-lyase (rxn05390_c0), EC 4.2.1.0
   7-methyl-3-hydroxy-octanoyl-ACP <-> H2O + 7-methyl-trans-oct-2-enoyl-ACP  (cytosol_0)
   Genes: Pseudomonas_A_stutzeri_MAG_01__testmultiplegenomes.RAST.CDS.2672 or Pseudomonas_A_stutzeri_MAG_01__testmultiplegenomes.RAST.CDS.2202

205. 7-methyl-trans-oct-2-enoyl-ACP:NAD+ oxidoreductase (A-specific) (rxn05440_c0), EC 1.3.1.0
   NADH + H+ + 7-methyl-trans-oct-2-enoyl-ACP -> NAD + 7-methyl-octanoyl-ACP  (cytosol_0)
   Genes: Pseudomonas_A_stutzeri_MAG_01__testmultiplegenomes.RAST.CDS.3627

206. ATP L selenomethione S adenosyltransferase (rxn03264_c0), EC 2.5.1.6
   H2O + ATP + Selenomethionine -> Phosphate + PPi + H+ + Se-Adenosylselenomethionine  (cytosol_0)
   Genes: Pseudomonas_A_stutzeri_MAG_01__testmultiplegenomes.RAST.CDS.563

207. (S)-Malate:oxygen oxidoreductase (rxn00264_c0), EC 1.1.3.3
   O2 + L-Malate -> H2O2 + Oxaloacetate  (cytosol_0)
   Genes: Pseudomonas_A_stutzeri_MAG_01__testmultiplegenomes.RAST.CDS.1000

208. NAD kinase (dTTP) (rxn10060_c0), EC 2.7.1.23
   NAD + TTP -> NADP + H+ + dTDP  (cytosol_0)
   Genes: Pseudomonas_A_stutzeri_MAG_01__testmultiplegenomes.RAST.CDS.3406

209. methionyl aminopeptidase (rxn12638_c0)
   H2O + gly-pro-L -> Glycine + L-Proline  (cytosol_0)
   Genes: Pseudomonas_A_stutzeri_MAG_01__testmultiplegenomes.RAST.CDS.2684 or Pseudomonas_A_stutzeri_MAG_01__testmultiplegenomes.RAST.CDS.3401 or Pseudomonas_A_stutzeri_MAG_01__testmultiplegenomes.RAST.CDS.2079

210. proline oxidase (rxn13741_c0), EC 1.5.1.2
   L-Proline + Ubiquinone-8 -> H+ + 1-Pyrroline-5-carboxylate + Ubiquinol-8  (cytosol_0)
   Genes: Pseudomonas_A_stutzeri_MAG_01__testmultiplegenomes.RAST.CDS.3505

211. FACOAL150(anteiso) (rxn05248_c0), EC 6.2.1.3
   ATP + CoA + fa4 -> PPi + AMP + fa4coa  (cytosol_0)
   Genes: Pseudomonas_A_stutzeri_MAG_01__testmultiplegenomes.RAST.CDS.2387 or Pseudomonas_A_stutzeri_MAG_01__testmultiplegenomes.RAST.CDS.688 or Pseudomonas_A_stutzeri_MAG_01__testmultiplegenomes.RAST.CDS.2114 or Pseudomonas_A_stutzeri_MAG_01__testmultiplegenomes.RAST.CDS.2113

212. 3-hydroxyacyl-[acyl-carrier-protein] dehydratase (n-C4:0) (rxn07981_c0), EC 4.2.1.58
   (R)-3-Hydroxyacyl-[acyl-carrier protein] <-> H2O + But-2-enoyl-[acyl-carrier protein]  (cytosol_0)
   Genes: Pseudomonas_A_stutzeri_MAG_01__testmultiplegenomes.RAST.CDS.2202

213. isopentadecanoyl-Diacylglycerol kinase (rxn10256_c0), EC 2.7.1.107
   ATP + 1,2-Diisopentadecanoyl-sn-glycerol <-> ADP + 1,2-diisopentadecanoyl-sn-glycerol 3-phosphate  (cytosol_0)
   Genes: Pseudomonas_A_stutzeri_MAG_01__testmultiplegenomes.RAST.CDS.2900 or Pseudomonas_A_stutzeri_MAG_01__testmultiplegenomes.RAST.CDS.2395

214. isopentadecanoyl-phosphatidate cytidylyltransferase (rxn10223_c0), EC 2.7.7.41
   CTP + 1,2-diisopentadecanoyl-sn-glycerol 3-phosphate -> PPi + H+ + CDP-1,2-diisopentadecanoylglycerol  (cytosol_0)
   Genes: Pseudomonas_A_stutzeri_MAG_01__testmultiplegenomes.RAST.CDS.2678

215. LPS heptose kinase I (LPS core synthesis) (rxn08708_c0)
   ATP + heptosyl-heptosyl-kdo2-lipidA -> ADP + 4 H+ + phospho-heptosyl-heptosyl-kdo2-lipidA  (cytosol_0)
   Genes: Pseudomonas_A_stutzeri_MAG_01__testmultiplegenomes.RAST.CDS.2862

216. heptosyltransferase III (LPS core synthesis) (rxn08712_c0)
   phospho-heptosyl-heptosyl-kdo2-lipidA + ADP-L-glycero-D-manno-heptose -> heptosyl-phospho-heptosyl-heptosyl-kdo2-lipidA + ADP  (cytosol_0)
   Genes: unknown gene

217. LPS heptose kinase II (LPS core synthesis) (rxn08709_c0)
   heptosyl-phospho-heptosyl-heptosyl-kdo2-lipidA + ATP -> phospho-heptosyl-phospho-heptosyl-heptosyl-kdo2-lipidA + ADP + H+  (cytosol_0)
   Genes: unknown gene

218. 3-deoxy-D-manno-octulosonic acid transferase III (LPS core biosynthesis) (rxn08954_c0)
   phospho-heptosyl-phospho-heptosyl-heptosyl-kdo2-lipidA + CMP-KDO -> CMP + kdo-phospho-heptosyl-phospho-heptosyl-heptosyl-kdo2-lipidA + H+  (cytosol_0)
   Genes: unknown gene

219. rhamnosyltransferase I (LPS core biosynthesis) (rxn09225_c0)
   dTDP-rhamnose + kdo-phospho-heptosyl-phospho-heptosyl-heptosyl-kdo2-lipidA + 4 H+ -> dTDP + inner core oligosaccharide lipid A  (cytosol_0)
   Genes: unknown gene

220. glucosyltransferase I (LPS core synthesis) (rxn08618_c0)
   UDP-glucose + inner core oligosaccharide lipid A -> glucosyl-inner core oligosaccharide lipid A + 4 H+ + UDP  (cytosol_0)
   Genes: unknown gene

221. galactosyltransferase I (LPS core synthesis) (rxn08583_c0)
   glucosyl-inner core oligosaccharide lipid A + UDP-glucose -> galactosyl-glucosyl-inner core oligosaccharide lipid A + UDP  (cytosol_0)
   Genes: unknown gene

222. glucosyltransferase II (LPS core synthesis) (rxn08619_c0)
   UDP-glucose + galactosyl-glucosyl-inner core oligosaccharide lipid A -> UDP + glucosyl-galactosyl-glucosyl-inner core oligosaccharide lipid A  (cytosol_0)
   Genes: unknown gene

223. glucosyltransferase III (LPS core synthesis) (rxn08620_c0)
   UDP-glucose + glucosyl-galactosyl-glucosyl-inner core oligosaccharide lipid A -> UDP + glucosyl-glucosyl-galactosyl-glucosyl-inner core oligosaccharide lipid A  (cytosol_0)
   Genes: unknown gene

224. heptosyltransferase IV (LPS core synthesis) (rxn08713_c0)
   glucosyl-glucosyl-galactosyl-glucosyl-inner core oligosaccharide lipid A + ADP-L-glycero-D-manno-heptose -> ADP + core oligosaccharide lipid A  (cytosol_0)
   Genes: unknown gene

225. diacylglycerol kinase (n-C16:0) (rxn08297_c0), EC 2.7.1.107
   ATP + 1,2-Diacyl-sn-glycerol dihexadecanoyl -> ADP + 1,2-dihexadecanoyl-sn-glycerol 3-phosphate  (cytosol_0)
   Genes: Pseudomonas_A_stutzeri_MAG_01__testmultiplegenomes.RAST.CDS.2900 or Pseudomonas_A_stutzeri_MAG_01__testmultiplegenomes.RAST.CDS.2395

226. CDP-diacylglycerol synthetase (n-C16:0) (rxn08309_c0), EC 2.7.7.41
   CTP + 1,2-dihexadecanoyl-sn-glycerol 3-phosphate -> PPi + H+ + CDP-1,2-dihexadecanoylglycerol  (cytosol_0)
   Genes: Pseudomonas_A_stutzeri_MAG_01__testmultiplegenomes.RAST.CDS.2678

227. 14-methyl-trans-pentadec-2-enoyl-ACP:NAD+ oxidoreductase (A-specific) (rxn05450_c0), EC 1.3.1.0
   NADH + H+ + 14-methyl-trans-pentadec-2-enoyl-ACP -> NAD + 14-methyl-pentadecanoyl-ACP  (cytosol_0)
   Genes: Pseudomonas_A_stutzeri_MAG_01__testmultiplegenomes.RAST.CDS.3627

228. Undecaprenyl-diphospho-N-acetylmuramoyl-(N-acetylglucosamine)- (rxn03406_c0), EC 6.3.1.2
   ATP + NH3 + Undecaprenyl-diphospho-N-acetylmuramoyl-(N-acetylglucosamine)-L-alanyl-D-glutamyl-L-lysyl-D-alanyl-D-alanine -> ADP + Phosphate + H+ + Undecaprenyl-diphospho-N-acetylmuramoyl-(N-acetylglucosamine)-L-alanyl-D-glutaminyl-L-lysyl-D-alanyl-D-alanine  (cytosol_0)
   Genes: Pseudomonas_A_stutzeri_MAG_01__testmultiplegenomes.RAST.CDS.2970

229. 10-methyl-trans-undec-2-enoyl-ACP:NAD+ oxidoreductase (A-specific) (rxn05448_c0), EC 1.3.1.0
   NADH + H+ + 10-methyl-trans-undec-2-enoyl-ACP -> NAD + 10-methyl-undecanoyl-ACP  (cytosol_0)
   Genes: Pseudomonas_A_stutzeri_MAG_01__testmultiplegenomes.RAST.CDS.3627

230. 6-methyl-trans-hept-2-enoyl-ACP:NAD+ oxidoreductase (A-specific) (rxn05446_c0), EC 1.3.1.0
   NADH + H+ + 6-methyl-trans-hept-2-enoyl-ACP -> NAD + 6-methyl-heptanoyl-ACP  (cytosol_0)
   Genes: Pseudomonas_A_stutzeri_MAG_01__testmultiplegenomes.RAST.CDS.3627

231. 11-methyl-3-hydroxy-dodecanoyl-ACP hydro-lyase (rxn05398_c0), EC 4.2.1.0
   11-methyl-3-hydroxy-dodecanoyl-ACP <-> H2O + 11-methyl-trans-dodec-2-enoyl-ACP  (cytosol_0)
   Genes: Pseudomonas_A_stutzeri_MAG_01__testmultiplegenomes.RAST.CDS.2202 or Pseudomonas_A_stutzeri_MAG_01__testmultiplegenomes.RAST.CDS.2672

232. 11-methyl-trans-dodec-2-enoyl-ACP:NAD+ oxidoreductase (A-specific) (rxn05442_c0), EC 1.3.1.0
   NADH + H+ + 11-methyl-trans-dodec-2-enoyl-ACP -> NAD + 11-methyl-dodecanoyl-ACP  (cytosol_0)
   Genes: Pseudomonas_A_stutzeri_MAG_01__testmultiplegenomes.RAST.CDS.3627

233. guanylate kinase (GMP:dATP) (rxn09562_c0)
   H+ + dATP + GMP <-> GDP + dADP  (cytosol_0)
   Genes: Pseudomonas_A_stutzeri_MAG_01__testmultiplegenomes.RAST.CDS.2807

234. 6-methyl-3-hydroxy-octanoyl-ACP hydro-lyase (rxn05365_c0), EC 4.2.1.0
   6-methyl-3-hydroxy-octanoyl-ACP <-> H2O + 6-methyl-trans-oct-2-enoyl-ACP  (cytosol_0)
   Genes: Pseudomonas_A_stutzeri_MAG_01__testmultiplegenomes.RAST.CDS.2202

235. 6-methyl-trans-oct-2-enoyl-ACP:NAD+ oxidoreductase (A-specific) (rxn05434_c0), EC 1.3.1.0
   NADH + H+ + 6-methyl-trans-oct-2-enoyl-ACP -> NAD + 6-methyl-octanoyl-ACP  (cytosol_0)
   Genes: Pseudomonas_A_stutzeri_MAG_01__testmultiplegenomes.RAST.CDS.3627

236. RNA transcription (rxn13784_c0)
   -> RNA transcription  (cytosol_0)
   Genes: Pseudomonas_A_stutzeri_MAG_01__testmultiplegenomes.RAST.CDS.4211 and Pseudomonas_A_stutzeri_MAG_01__testmultiplegenomes.RAST.CDS.1951 and Pseudomonas_A_stutzeri_MAG_01__testmultiplegenomes.RAST.CDS.3814 and Pseudomonas_A_stutzeri_MAG_01__testmultiplegenomes.RAST.CDS.3517 and Pseudomonas_A_stutzeri_MAG_01__testmultiplegenomes.RAST.CDS.325 and Pseudomonas_A_stutzeri_MAG_01__testmultiplegenomes.RAST.CDS.838

237. 3-hydroxyacyl-[acyl-carrier-protein] dehydratase (n-C12:1) (rxn07976_c0), EC 4.2.1.61
   (R)-3-hydroxy-cis-dodec-5-enoyl-[acyl-carrier protein] <-> H2O + trans-3-cis-5-dodecenoyl-[acyl-carrier protein]  (cytosol_0)
   Genes: Pseudomonas_A_stutzeri_MAG_01__testmultiplegenomes.RAST.CDS.2202 or Pseudomonas_A_stutzeri_MAG_01__testmultiplegenomes.RAST.CDS.2672

238. murein D,D-carboxypeptidase (murein5p4p) (periplasm) (rxn08893_c0), EC 3.4.16.4
   H2O + two linked disacharide pentapeptide and tetrapeptide murein units (uncrosslinked, middle of chain) <-> D-Alanine + two linked disacharide tetrapeptide murein units (uncrosslinked, middle of chain)  (cytosol_0)
   Genes: Pseudomonas_A_stutzeri_MAG_01__testmultiplegenomes.RAST.CDS.467 or Pseudomonas_A_stutzeri_MAG_01__testmultiplegenomes.RAST.CDS.3644 or Pseudomonas_A_stutzeri_MAG_01__testmultiplegenomes.RAST.CDS.2738